Cofactor and Prosthetic Group Biosynthesis in Vibrio cholerae O1 biovar El Tor str. N16961
Subsystem of KBase model GCF_000006745.1, a genome-scale metabolic model of Vibrio cholerae O1 biovar El Tor str. N16961. It holds 6 reactions and 7 genes.
The model file names no subsystems; reactions are grouped by the subsystem or pathway that their identifiers have in BiGG, VMH, KEGG or MetaCyc, so a group may be only a fragment of its pathway.

1. Biotin synthase (rxn08180_c0), EC 2.8.1.6
   S-Adenosyl-L-methionine + S + Dethiobiotin => L-Methionine + H+ + BIOT + 5'-Deoxyadenosine  (cytosol)
   Genes: VC1112

2. Biotin sulfoxide reductase (rxn08178_c0)
   NADH + H+ + d-biotin d-sulfoxide <=> H2O + NAD + BIOT  (cytosol)
   Genes: VC1950

3. 2C-methyl-D-erythritol 2,4 cyclodiphosphate dehydratase (rxn05293_c0)
   NADH + H+ + 2-C-methyl-D-erythritol2-4-cyclodiphosphate => H2O + NAD + 1-Hydroxy-2-methyl-2-butenyl 4-diphosphate  (cytosol)
   Genes: VC0759

4. protoporphyrinogen oxidase (anaerobic) (rxn09180_c0), EC 1.3.3.4
   3 Fumarate + ProtoporphyrinogenIX <=> 3 Succinate + Protoporphyrin  (cytosol)
   Genes: VC2755

5. thiazole phosphate synthesis (rxn09310_c0)
   ATP + L-Tyrosine + L-Cysteine + 1-deoxy-D-xylulose5-phosphate => H2O + CO2 + PPi + AMP + L-Alanine + 2 H+ + 4-Methyl-5--2-phosphoethyl-thiazole + 4-Hydroxy-benzylalcohol  (cytosol)
   Genes: VC0065 and VC0064 and VC0063

6. S-adenosylmethione:2-demethylmenaquinone methyltransferase (rxn10094_c0)
   S-Adenosyl-L-methionine + 2-Demethylmenaquinone 8 => S-Adenosyl-homocysteine + H+ + Menaquinone 8  (cytosol)

Genes: VC1112, VC0759, VC2755, VC0065, VC0064, VC0063, VC1950